Path2Models BMID000000142069: Valine, leucine and isoleucine degradation
Organism: Mycobacterium indicus pranii MTCC 9506
24 reactions and 67 genes.
The model assigns no subsystems; reactions are grouped by the KEGG pathway of their KEGG reaction, so a group may be only a fragment of its pathway. Arrows are two-way because the pipeline did not curate directions.

- acetoacetate + succinyl-CoA(5-) ⇌ acetoacetyl-CoA(4-) + succinate(2-) in the intracellular. succinyl-CoA:acetoacetate CoA-transferase (EC 2.8.3.5), encoded by MIP_07106.
- CoA + acetoacetyl-CoA(4-) ⇌ 2 acetyl-CoA(4-) in the intracellular. Acetyl-CoA:acetyl-CoA C-acetyltransferase (EC 2.3.1.16, 2.3.1.9), encoded by MIP_00213 or MIP_00215 or MIP_00318 or MIP_00959 or MIP_00974 or MIP_01002 or MIP_01256 or MIP_01433 or MIP_01517 or MIP_01569 or MIP_01780 or MIP_02216 or MIP_02256 or MIP_02948 or MIP_03985 or MIP_05710 or MIP_07297.
- acetoacetate + acetyl-CoA(4-) ⇌ (3S)-3-hydroxy-3-methylglutaryl-CoA(5-) in the intracellular. (S)-3-hydroxy-3-methylglutaryl-CoA acetoacetate-lyase (acetyl-CoA-forming) (EC 4.1.3.4), encoded by MIP_00158 or MIP_05862.
- H(+) + ADP + phosphate + 3-methylglutaconyl-CoA ⇌ ATP + 3-methylbut-2-enoyl-CoA + bicarbonate in the intracellular. 3-Methylcrotonoyl-CoA:carbon-dioxide ligase (ADP-forming) (EC 6.4.1.4), encoded by MIP_02449.
- H(+) + (S)-methylmalonyl-CoA(5-) + ADP + phosphate ⇌ ATP + bicarbonate + propionyl-CoA(4-) in the intracellular. Propanoyl-CoA:carbon-dioxide ligase (ADP-forming) (EC 6.4.1.3), encoded by MIP_01587 or MIP_06200.
- CoA + NAD(+) + (S)-methylmalonate semialdehyde ⇌ NADH(2-) + CO(2) + propionyl-CoA(4-) in the intracellular. (S)-Methylmalonate semialdehyde:NAD+ oxidoreductase (CoA-propanoylating) (EC 1.2.1.27), encoded by MIP_06468.
- 2 H(+) + (S)-3-methyl-2-oxovalerate + Thiamine diphosphate ⇌ CO(2) + 2-Methyl-1-hydroxybutyl-TPP in the intracellular. R07603 (EC 1.2.4.4), encoded by MIP_01133 or MIP_06244 or MIP_06940.
- H(+) + [Dihydrolipoyllysine-residue (2-methylpropanoyl)transferase] S-(2-methylbutanoyl)dihydrolipoyllysine + Thiamine diphosphate ⇌ 2-Methyl-1-hydroxybutyl-TPP + Enzyme N6-(lipoyl)lysine in the intracellular. R07604 (EC 1.2.4.4), encoded by MIP_01133 or MIP_06244 or MIP_06940.
- H(+) + NADH(2-) + Enzyme N6-(lipoyl)lysine ⇌ dihydrolipoylprotein + NAD(+) in the intracellular. enzyme N6-(dihydrolipoyl)lysine:NAD+ oxidoreductase (EC 1.8.1.4), encoded by MIP_01133 or MIP_06244 or MIP_06940 or MIP_02511 or MIP_02513 or MIP_03148 or MIP_00160 or MIP_01259 or MIP_02457 or MIP_02459 or MIP_02460 or MIP_03084 or MIP_03833 or MIP_03836.
- dihydrolipoylprotein + 2-methylbutanoyl-CoA ⇌ CoA + [Dihydrolipoyllysine-residue (2-methylpropanoyl)transferase] S-(2-methylbutanoyl)dihydrolipoyllysine in the intracellular. (S)-2-methylbutanoyl-CoA:enzyme N6-(dihydrolipoyl)lysine S-(2-methylbutanoyl)transferase (EC 2.3.1.168), encoded by MIP_01133 or MIP_06244 or MIP_06940.
- 3-hydroxy-2-isobutyrate + NAD(+) ⇌ H(+) + NADH(2-) + (S)-methylmalonate semialdehyde in the intracellular. 3-Hydroxy-2-methylpropanoate:NAD+ oxidoreductase (EC 1.1.1.31, 1.1.1.35), encoded by MIP_01435.
- 2-oxoglutarate + (S)-3-aminoisobutyric acid zwitterion ⇌ L-glutamate + (S)-methylmalonate semialdehyde in the intracellular. L-3-amino-isobutanoate:2-oxoglutarate aminotransferase (EC 2.6.1.22), encoded by MIP_04971.
- 3-methyl-2-oxobutanoate + L-glutamate ⇌ L-valine zwitterion + 2-oxoglutarate in the intracellular. L-Valine:2-oxoglutarate aminotransferase (EC 2.6.1.42, 2.6.1.6), encoded by MIP_03159 or MIP_07145.
- 2-oxoglutarate + L-isoleucine zwitterion ⇌ (S)-3-methyl-2-oxovalerate + L-glutamate in the intracellular. L-Isoleucine:2-oxoglutarate aminotransferase (EC 2.6.1.42, 2.6.1.67), encoded by MIP_03159.
- H2O + L-isoleucine zwitterion + dioxygen ⇌ NH4(+) + hydrogen peroxide + (S)-3-methyl-2-oxovalerate in the intracellular. L-Isoleucine:oxygen oxidoreductase (deaminating) (EC 1.4.3.2), encoded by MIP_03159.
- H(+) + NADH(2-) + NH4(+) + 4-methyl-2-oxopentanoate ⇌ L-leucine zwitterion + H2O + NAD(+) in the intracellular. L-leucine:NAD+ oxidoreductase (deaminating) (EC 1.4.1.9), encoded by MIP_03159.
- 4-methyl-2-oxopentanoate + L-glutamate ⇌ L-leucine zwitterion + 2-oxoglutarate in the intracellular. L-Leucine:2-oxoglutarate aminotransferase (EC 2.6.1.42, 2.6.1.6, 2.6.1.67), encoded by MIP_03159.
- H(+) + NADH(2-) + 2-methylacetoacetyl-CoA(4-) ⇌ (2S,3S)-3-hydroxy-2-methylbutanoyl-CoA(4-) + NAD(+) in the intracellular. (2S,3S)-3-hydroxy-2-methylbutanoyl-CoA:NAD+ oxidoreductase (EC 1.1.1.178, 1.1.1.35), encoded by MIP_01435.
- H2O + 2-methylbut-2-enoyl-CoA ⇌ (2S,3S)-3-hydroxy-2-methylbutanoyl-CoA(4-) in the intracellular. (2S,3S)-3-Hydroxy-2-methylbutanoyl-CoA hydro-liase (EC 4.2.1.17), encoded by MIP_00590 or MIP_00965 or MIP_01012 or MIP_01046 or MIP_01435 or MIP_01501 or MIP_01584 or MIP_01775 or MIP_01777 or MIP_01909 or MIP_02461 or MIP_02732 or MIP_04675 or MIP_05128 or MIP_05294 or MIP_05653 or MIP_06656 or MIP_06659 or MIP_06716 or MIP_06950 or MIP_07373.
- H(+) + NADH(2-) + NH4(+) + 3-methyl-2-oxobutanoate ⇌ L-valine zwitterion + H2O + NAD(+) in the intracellular. L-Valine:NAD+ oxidoreductase(deaminating) (EC 1.4.1.23, 1.4.1.9), encoded by MIP_03159 or MIP_07145.
- H2O + 3-methylbut-2-enoyl-CoA ⇌ 3-hydroxyisovaleryl-CoA in the intracellular. 3-Hydroxyisopentyl-CoA hydro-lyase (EC 4.2.1.17), encoded by MIP_00590 or MIP_00965 or MIP_01012 or MIP_01046 or MIP_01435 or MIP_01501 or MIP_01584 or MIP_01775 or MIP_01777 or MIP_01909 or MIP_02461 or MIP_02732 or MIP_04675 or MIP_05128 or MIP_05294 or MIP_05653 or MIP_06656 or MIP_06659 or MIP_06716 or MIP_06950 or MIP_07373.
- succinyl-CoA(5-) ⇌ (R)-methylmalonyl-CoA(5-) in the intracellular. (R)-Methylmalonyl-CoA CoA-carbonylmutase (EC 5.4.99.2), encoded by MIP_01232 or MIP_01233 or MIP_04631 or MIP_04635.
- (R)-methylmalonyl-CoA(5-) ⇌ (S)-methylmalonyl-CoA(5-) in the intracellular. Methylmalonyl-CoA epimerase (EC 5.1.99.1), encoded by MIP_02215.
- H2O + methacrylyl-CoA ⇌ (S)-3-hydroxyisobutyryl-CoA in the intracellular. (S)-3-Hydroxyisobutyryl-CoA hydro-lyase (EC 4.2.1.17), encoded by MIP_00590 or MIP_00965 or MIP_01012 or MIP_01046 or MIP_01435 or MIP_01501 or MIP_01584 or MIP_01775 or MIP_01777 or MIP_01909 or MIP_02461 or MIP_02732 or MIP_04675 or MIP_05128 or MIP_05294 or MIP_05653 or MIP_06656 or MIP_06659 or MIP_06716 or MIP_06950 or MIP_07373.